SRR9220025.asm1 (Gibbons-Lab/2021_microbiome_course_data): Amino acid metabolism: Valine, Leucine and Isoleucine biosynthesis
Organism: an organism or community that the file does not name
3 reactions and 2 genes.
The model file names no subsystems; reactions are grouped by the subsystem or pathway that their identifiers have in BiGG, VMH, KEGG or MetaCyc, so a group may be only a fragment of its pathway.

- 2-(alpha-Hydroxyethyl)thiamine diphosphate + Pyruvate -> (S)-2-Acetolactate + Thiamine diphosphate in the cytosol. Acetolactate synthase (step 2), encoded by k141_28_48 or k141_9_24.
- (S)-2-Aceto-2-hydroxybutanoate -> (R)-3-Hydroxy-3-methyl-2-oxopentanoate in the cytosol. Ketol-acid reductoisomerase, no gene assigned.
- (R)-3-Hydroxy-3-methyl-2-oxopentanoate + H+ + NADPH -> (R)-2,3-Dihydroxy-3-methylpentanoate + NADP+ in the cytosol. Ketol-acid reductoisomerase, (R)-2,3-Dihydroxy-3-methylpentanoate forming, no gene assigned.